Pathway: Biosynthesis of nucleotide sugars - Halobacterium sp. NMX12-1
KEGG pathway hanx01250
Organism: Halobacterium sp. NMX12-1 (Prokaryotes > Archaea > Methanobacteriota > Halobacterium)
Genes are placed on KEGG's reference pathway by orthology. The organism may not use every step.
Only part of this genome's gene assignments is listed here.
Class: Pathway map

UDP-GlcNAc biosynthesis, prokaryotes, Fru-6P => UDP-GlcNAc (module M00909, partly present):
1) D-Fructose 6-phosphate => D-Glucosamine 6-phosphate. L-Glutamine + D-Fructose 6-phosphate <=> L-Glutamate + D-Glucosamine 6-phosphate (R00768, EC 2.6.1.16). Catalysed by glutamine---fructose-6-phosphate transaminase (isomerizing): glmS (ABSL23_06030).
2) D-Glucosamine 6-phosphate => alpha-D-Glucosamine 1-phosphate. Reaction R02060.
3) alpha-D-Glucosamine 1-phosphate => N-Acetyl-alpha-D-glucosamine 1-phosphate. Acetyl-CoA + alpha-D-Glucosamine 1-phosphate <=> CoA + N-Acetyl-alpha-D-glucosamine 1-phosphate (R05332, EC 2.3.1.157). Catalysed by UDP-N-acetylglucosamine diphosphorylase / glucose-1-phosphate thymidylyltransferase / UDP-N-acetylgalactosamine diphosphorylase / glucosamine-1-phosphate N-acetyltransferase / galactosamine-1-phosphate N-acetyltransferase: glmU (ABSL23_06020).
4) N-Acetyl-alpha-D-glucosamine 1-phosphate => UDP-N-acetyl-alpha-D-glucosamine. UTP + N-Acetyl-alpha-D-glucosamine 1-phosphate <=> Diphosphate + UDP-N-acetyl-alpha-D-glucosamine (R00416, EC 2.7.7.23). Catalysed by UDP-N-acetylglucosamine diphosphorylase / glucose-1-phosphate thymidylyltransferase / UDP-N-acetylgalactosamine diphosphorylase / glucosamine-1-phosphate N-acetyltransferase / galactosamine-1-phosphate N-acetyltransferase: glmU.

UDP-GalNAc biosynthesis, Fru-6P => UDP-GalNAc (module M01002, partly present):
1) D-Fructose 6-phosphate => D-Glucosamine 6-phosphate. Reaction R00768 (glmS), as in step 1 of module M00909.
2) D-Glucosamine 6-phosphate <=> D-Galactosamine 6-phosphate. Reaction R12220.
3) D-Galactosamine 6-phosphate => alpha-D-Galactosamine 1-phosphate. Reaction R12221.
4) alpha-D-Galactosamine 1-phosphate => N-Acetyl-alpha-D-galactosamine 1-phosphate. Acetyl-CoA + alpha-D-Galactosamine 1-phosphate <=> CoA + N-Acetyl-alpha-D-galactosamine 1-phosphate (R12242, EC 2.3.1.276). Catalysed by UDP-N-acetylglucosamine diphosphorylase / glucose-1-phosphate thymidylyltransferase / UDP-N-acetylgalactosamine diphosphorylase / glucosamine-1-phosphate N-acetyltransferase / galactosamine-1-phosphate N-acetyltransferase: glmU.
5) N-Acetyl-alpha-D-galactosamine 1-phosphate => UDP-N-acetyl-D-galactosamine. UTP + N-Acetyl-alpha-D-galactosamine 1-phosphate <=> Diphosphate + UDP-N-acetyl-D-galactosamine (R10183, EC 2.7.7.83). Catalysed by UDP-N-acetylglucosamine diphosphorylase / glucose-1-phosphate thymidylyltransferase / UDP-N-acetylgalactosamine diphosphorylase / glucosamine-1-phosphate N-acetyltransferase / galactosamine-1-phosphate N-acetyltransferase: glmU.

Further reactions:
* D-Glucose 1-phosphate => dTDP-glucose. dTTP + D-Glucose 1-phosphate <=> Diphosphate + dTDP-glucose (R02328, EC 2.7.7.24). Catalysed by UDP-N-acetylglucosamine diphosphorylase / glucose-1-phosphate thymidylyltransferase / UDP-N-acetylgalactosamine diphosphorylase / glucosamine-1-phosphate N-acetyltransferase / galactosamine-1-phosphate N-acetyltransferase: glmU.
* D-Mannose 6-phosphate <=> D-Mannose 1-phosphate (R01818, EC 5.4.2.8). Catalysed by phosphomannomutase / phosphoglucomutase: glmM (ABSL23_03475).
* alpha-D-Glucose 6-phosphate => D-Glucose 1-phosphate. D-Glucose 1-phosphate <=> alpha-D-Glucose 6-phosphate (R00959, EC 5.4.2.2). Catalysed by phosphomannomutase / phosphoglucomutase: glmM.
* UDP-glucose => UDP-glucuronate. UDP-glucose + H2O + 2 NAD+ <=> UDP-glucuronate + 2 NADH + 2 H+ (R00286, EC 1.1.1.22). Catalysed by UDPglucose 6-dehydrogenase: aglM (ABSL23_05920).
* UDP-glucose <=> UDP-alpha-D-galactose (R00291, EC 5.1.3.2). Catalysed by UDP-glucose 4-epimerase: ABSL23_09360.
